Lactobacillus reuteri strain 482_46 (Tjmoutinho/Lactobacillus): Amino sugar and nucleotide sugar metabolism
Organism: Limosilactobacillus reuteri
12 reactions and 13 genes.
The model file names no subsystems; reactions are grouped by the subsystem or pathway that their identifiers have in BiGG, VMH, KEGG or MetaCyc, so a group may be only a fragment of its pathway.

1. CDP-3,6-dideoxy-D-glucose 2-epimerase, EC 5.1.3.10
   CDPparatose <=> CDPtyvelose  (cytosol)
   Genes: 1598_._175_._peg_._479 or 1598_._175_._peg_._544

2. N-Acetyl-D-glucosamine 1-phosphate 1,6-phosphomutase, EC 5.4.2.3
   N-Acetyl-D-glucosamine 6-phosphate <=> N-Acetyl-D-glucosamine1-phosphate  (cytosol)
   Genes: 1598_._175_._peg_._299 or 1598_._175_._peg_._579

3. UTP:N-acetyl-alpha-D-glucosamine-1-phosphate uridylyltransferase, EC 2.7.7.23
   UTP + N-Acetyl-D-glucosamine1-phosphate <=> PPi + UDP-N-acetylglucosamine  (cytosol)
   Genes: 1598_._175_._peg_._1795 and 1598_._175_._peg_._1795

4. UDP-N-acetyl-D-glucosamine 2-epimerase, EC 3.2.1.183, 5.1.3.14
   H2O + UDP-N-acetylglucosamine => UDP + N-Acetyl-D-mannosamine  (cytosol)
   Genes: 1598_._175_._peg_._479 or 1598_._175_._peg_._544

5. UDP-N-acetyl-D-glucosamine 4-epimerase, EC 5.1.3.2, 5.1.3.7
   UDP-N-acetylglucosamine <=> UDP-N-acetyl-D-galactosamine  (cytosol)
   Genes: 1598_._175_._peg_._452

6. UDP-N-acetyl-D-glucosamine 2-epimerase, EC 5.1.3.14
   UDP-N-acetylglucosamine <=> UDP-N-acetyl-D-mannosamine  (cytosol)
   Genes: 1598_._175_._peg_._479 or 1598_._175_._peg_._544

7. Phosphoenolpyruvate:UDP-N-acetyl-D-glucosamine 1-carboxyvinyl-transferase, EC 2.5.1.7
   UDP-N-acetylglucosamine + Phosphoenolpyruvate <=> Phosphate + UDP-N-acetylglucosamine enolpyruvate  (cytosol)
   Genes: 1598_._175_._peg_._1806 or 1598_._175_._peg_._1929

8. UDP-N-acetylmuramate:NADP+ oxidoreductase, EC 1.1.1.158, 1.3.1.98
   NADP + UDP-MurNAc <=> NADPH + H+ + UDP-N-acetylglucosamine enolpyruvate  (cytosol)
   Genes: 1598_._175_._peg_._1783

9. Acetyl-CoA:D-glucosamine-1-phosphate N-acetyltransferase, EC 2.3.1.157
   Acetyl-CoA + D-Glucosamine1-phosphate => CoA + H+ + N-Acetyl-D-glucosamine1-phosphate  (cytosol)
   Genes: 1598_._175_._peg_._1795 and 1598_._175_._peg_._1795

10. ATP:D-galacturonate 1-phosphotransferase, EC 2.7.1.44
   ATP + D-Galacturonate <=> ADP + H+ + D-Galacturonate 1-phosphate  (cytosol)
   Genes: 1598_._175_._peg_._2096

11. D-Glucosamine 1-phosphate 1,6-phosphomutase, EC 5.4.2.10
   D-Glucosamine1-phosphate <=> D-Glucosamine phosphate  (cytosol)
   Genes: 1598_._175_._peg_._1188 or 1598_._175_._peg_._2001

12. D-glucosamine-6-phosphate aminohydrolase (ketol isomerizing), EC 3.5.99.6
   H2O + D-Glucosamine phosphate => NH3 + D-fructose-6-phosphate  (cytosol)
   Genes: 1598_._175_._peg_._1132

Genes: 1598_._175_._peg_._479, 1598_._175_._peg_._544, 1598_._175_._peg_._452, 1598_._175_._peg_._299, 1598_._175_._peg_._579, 1598_._175_._peg_._1132, 1598_._175_._peg_._1783, 1598_._175_._peg_._1806, 1598_._175_._peg_._1929, 1598_._175_._peg_._1795, 1598_._175_._peg_._2096, 1598_._175_._peg_._1188, 1598_._175_._peg_._2001